Reactions with no subsystem in Synechococcus elongatus PCC 7942 = FACHB-805 (part 1 of 2)
Subsystem of Synechococcus elongatus PCC 7942_GCF_000012525.1.seed (wupeng1998/PEAR), a genome-scale metabolic model of Synechococcus elongatus PCC 7942 = FACHB-805. It holds 228 reactions and 187 genes.

reaction | equation | compartment | EC | gene rule | PMID
FACOAL160(ISO) | ATP + CoA + fa6 => PPi + AMP + fa6coa | cytosol | 6.2.1.3 | WP_011377787.1 | -
[Acyl-carrier-protein] acetyltransferase | CoA + Myristoyl-ACP <=> Myristoyl-CoA + ACP | cytosol | - | WP_011242414.1 | -
stearyl-ACP:[acyl-carrier-protein] transferase | CoA + H+ + Octodecanoyl-ACP <=> strcoa + ACP | cytosol | 2.3.1.3 | WP_011242414.1 | -
stearoyl-1-acylglycerol-3-phosphate O-acyltransferase | 1-octadecanoyl-sn-glycerol 3-phosphate + H+ + strcoa => CoA + 1,2-dioctadecanoyl-sn-glycerol 3-phosphate | cytosol | 2.3.1.51 | - | -
CDP-diacylglycerol synthetase (n-C18:0) | CTP + 1,2-dioctadecanoyl-sn-glycerol 3-phosphate => PPi + H+ + CDP-1,2-dioctadecanoylglycerol | cytosol | 2.7.7.41 | WP_011243433.1 | -
Phosphatidylglycerol synthase (n-C18:0) | Glycerol-3-phosphate + CDP-1,2-dioctadecanoylglycerol <=> CMP + Phosphatidylglycerophosphate dioctadecanoyl | cytosol | 2.7.8.5 | WP_039755939.1 | -
phosphatidylglycerol phosphate phosphatase (n-C18:0) | H2O + Phosphatidylglycerophosphate dioctadecanoyl => Phosphate + H+ + Phosphatidylglycerol dioctadecanoyl | cytosol | 3.1.3.27 | - | -
GramNegativeBiomass | 0.031 DNA + 0.563 Protein + 0.21 mRNA + 0.00280458 CoA + 0.00280458 ACP + 0.00280458 NAD + 0.00280458 NADP + 0.00280458 K+ + 0.00280458 Mg + 0.00280458 fe3 + 0.00280458 Ca2+ + 0.00280458 Cl- + 0.00280458 Co2+ + 0.00280458 Cu2+ + 0.00280458 FAD + 0.00280458 Fe2+ + 0.00280458 Mn2+ + 0.00280458 Sulfate + 0.00280458 Zn2+ + 0.00280458 Pyridoxal phosphate + 0.00280458 Riboflavin + 0.00280458 S-Adenosyl-L-methionine + 0.00280458 10-Formyltetrahydrofolate + 0.00280458 Tetrahydrofolate + 0.00280458 5-Methyltetrahydrofolate + 0.00280458 GSH + 0.00280458 Heme + 0.00280458 Siroheme + 0.00280458 Spermidine + 0.00280458 Putrescine + 0.00280458 TPP + 0.00280458 Ubiquinone-8 + 0.00280458 2-Demethylmenaquinone 8 + 0.00280458 Menaquinone 8 + 0.00280458 Calomide + 0.00280458 BIOT + 0.00280458 UDP-N-acetylglucosamine + 0.00280458 FMN + 0.0311018 Stearoylcardiolipin (B. subtilis) + 0.0311018 Phosphatidylglycerol dioctadecanoyl + 0.0311018 phosphatidylethanolamine dioctadecanoyl + 0.0250024 core oligosaccharide lipid A + 0.0250024 Bactoprenyl diphosphate + 0.0250024 Peptidoglycan polymer (n subunits) + 40 ATP + 40 H2O => 0.00280458 apo-ACP + 39.9972 Phosphate + 0.00280458 Dimethylbenzimidazole + 0.00280458 Cobinamide + 0.0250024 Peptidoglycan polymer (n-1 subunits) + 40 ADP + 40 H+ + Biomass | cytosol | - | - | -
Peptidoglycan subunit synthesis | Undecaprenyl-diphospho-N-acetylmuramoyl--N-acetylglucosamine-L-ala-D-glu-meso-2-6-diaminopimeloyl-D-ala-D-ala + Peptidoglycan polymer (n-1 subunits) <=> Bactoprenyl diphosphate + Peptidoglycan polymer (n subunits) | cytosol | - | WP_190528583.1 or WP_011243849.1 or WP_011378270.1 | -
stearoyl-cardiolipin synthase | 2 Phosphatidylglycerol dioctadecanoyl => Glycerol + Stearoylcardiolipin (B. subtilis) | cytosol | - | - | -
Phosphatidylserine syntase (n-C18:0) | L-Serine + CDP-1,2-dioctadecanoylglycerol => CMP + 2 H+ + phosphatidylserine dioctadecanoyl | cytosol | 2.7.8.8 | - | -
Phosphatidylserine decarboxylase (n-C18:0) | phosphatidylserine dioctadecanoyl + 2 H+ => CO2 + phosphatidylethanolamine dioctadecanoyl | cytosol | 4.1.1.65 | - | -
acyl-[acyl-carrier-protein] synthetase  (n-C16:1) | ATP + ACP + hexadecenoate => PPi + AMP + 2 H+ + Hexadecenoyl-ACP | cytosol | 6.2.1.20 | WP_011243297.1 | -
laurate-[acyl-carrier-protein] ligase | ATP + ddca + ACP => PPi + AMP + H+ + Dodecanoyl-ACP | cytosol | 6.2.1.20 | WP_011243297.1 | -
glycerol-3-phosphate acyltransferase (C12:0) | Glycerol-3-phosphate + Dodecanoyl-ACP => ACP + 1-dodecanoyl-sn-glycerol 3-phosphate | cytosol | 2.3.1.15 | WP_011243297.1 | -
acyl-[acyl-carrier-protein] synthetase  (n-C14:1) | ATP + ACP + tetradecenoate => PPi + AMP + 2 H+ + Tetradecenoyl-ACP | cytosol | 6.2.1.20 | WP_011243297.1 | -
glycerol-3-phosphate acyltransferase (C14:1) | 2 H+ + Glycerol-3-phosphate + Tetradecenoyl-ACP => ACP + 1-tetradec-7-enoyl-sn-glycerol 3-phosphate | cytosol | 2.3.1.15 | WP_011243297.1 | -
aminopeptidase | H2O + gly-asp-L <=> Glycine + L-Aspartate | cytosol | 3.4.13.18 | WP_011243970.1 or WP_011377907.1 | -
Gly-Phe aminopeptidase | H2O + Gly-Phe <=> Glycine + L-Phenylalanine | cytosol | 3.4.11.2 | WP_011243970.1 or WP_011377907.1 | -
aminopeptidase | H2O + L-alanylglycine <=> Glycine + L-Alanine | cytosol | 3.4.13.18 | WP_011243970.1 or WP_011377907.1 | -
Gly-Try aminopeptidase | H2O + Gly-Tyr <=> Glycine + L-Tyrosine | cytosol | 3.4.11.2 | WP_011243970.1 or WP_011377907.1 | -
aminopeptidase | H2O + Gly-Gln <=> Glycine + L-Glutamine | cytosol | 3.4.13.18 | WP_011243970.1 or WP_011377907.1 | -
Gly-Cys aminopeptidase | H2O + Gly-Cys <=> Glycine + L-Cysteine | cytosol | 3.4.11.2 | WP_011243970.1 or WP_011377907.1 | -
methionyl aminopeptidase | H2O + gly-glu-L <=> L-Glutamate + Glycine | cytosol | - | WP_011243970.1 or WP_011377907.1 | -
10-Formyltetrahydrofolate:L-glutamate ligase (ADP-forming) | ATP + L-Glutamate + 10-Formyltetrahydrofolate => ADP + Phosphate + H+ + 10-Formyl-THF-L-glutamate | cytosol | 6.3.2.12, 6.3.2.17 | WP_011242910.1 and WP_011242910.1 | -
methionyl aminopeptidase | H2O + ala-L-glu-L <=> L-Glutamate + L-Alanine | cytosol | - | WP_011243970.1 or WP_011377907.1 | -
gamma-glutamyltranspeptidase family protein | L-Glutamate + H+ + L-3-Cyanoalanine => H2O + CO2 + gamma-Glutamyl-3-aminopropiononitrile | cytosol | 2.3.2.2 | WP_011377483.1 or WP_011055165.1 | -
Protein synthesis (B. subtilis) | 0.388589 L-Glutamate + 0.904338 Glycine + 0.759012 L-Alanine + 0.506271 L-Lysine + 0.356206 L-Aspartate + 0.437557 L-Arginine + 0.388589 L-Glutamine + 0.318295 L-Serine + 0.226677 L-Methionine + 0.0837204 L-Tryptophan + 0.274066 L-Phenylalanine + 0.21404 L-Tyrosine + 0.135058 L-Cysteine + 0.665814 L-Leucine + 0.140587 L-Histidine + 0.326983 L-Proline + 0.356206 L-Asparagine + 0.624744 L-Valine + 0.374372 L-Threonine + 0.428869 L-Isoleucine <=> Protein + 7.91 H2O | cytosol | - | (WP_011378381.1 and WP_011244001.1 and WP_011242720.1 and WP_011377402.1 and WP_011242738.1 and WP_011244736.1 and WP_011243205.1 and WP_011378366.1 and WP_011242644.1 and WP_011244190.1 and WP_011378508.1 and WP_011244628.1 and WP_011243383.1 and WP_011242589.1 and WP_011378530.1 and WP_011244196.1 and WP_011244202.1 and WP_011377978.1 and WP_011244182.1 and WP_011242859.1 and WP_011242588.1 and WP_011244179.1 and WP_011242969.1 and WP_011378324.1 and WP_011244201.1 and WP_011244175.1 and WP_011243248.1 and WP_011243850.1 and WP_039755959.1 and WP_011244185.1 and WP_011377450.1 and WP_011242384.1 and WP_011243861.1 and WP_011242559.1 and WP_011244177.1 and WP_011378405.1 and WP_011244187.1 and WP_011243979.1 and WP_011244192.1 and WP_039755904.1 and WP_011244176.1 and WP_011378240.1 and WP_011242739.1 and WP_039755798.1 and WP_011244181.1 and WP_011244292.1 and WP_011244815.1 and WP_011244184.1 and WP_011244630.1 and WP_011377655.1 and WP_011244189.1 and WP_011378472.1 and WP_011377750.1 and WP_011244188.1 and WP_011377401.1 and WP_011244195.1 and WP_011242966.1 and WP_011377966.1 and WP_011244111.1 and WP_011244191.1 and WP_011244199.1 and WP_011244783.1 and WP_011244022.1 and WP_011244203.1 and WP_011243767.1 and WP_011242965.1 and WP_011244339.1 and WP_011244197.1 and WP_011244180.1 and WP_011243380.1 and WP_011244183.1 and WP_011377922.1 and WP_011244186.1) or WP_039755989.1 or WP_011377656.1 or WP_011243206.1 | -
methionyl aminopeptidase | H2O + ala-L-Thr-L <=> L-Alanine + L-Threonine | cytosol | - | WP_011243970.1 or WP_011377907.1 | -
aminopeptidase | H2O + Ala-Gln <=> L-Alanine + L-Glutamine | cytosol | 3.4.13.18 | WP_011243970.1 or WP_011377907.1 | -
aminopeptidase | H2O + ala-L-asp-L <=> L-Alanine + L-Aspartate | cytosol | 3.4.13.18 | WP_011243970.1 or WP_011377907.1 | -
aminopeptidase | H2O + Ala-His <=> L-Alanine + L-Histidine | cytosol | 3.4.13.18 | WP_011243970.1 or WP_011377907.1 | -
methionyl aminopeptidase | H2O + H+ + met-L-ala-L <=> L-Alanine + L-Methionine | cytosol | - | WP_011243970.1 or WP_011377907.1 | -
aminopeptidase | H2O + Gly-Met <=> Glycine + L-Methionine | cytosol | 3.4.13.18 | WP_011243970.1 or WP_011377907.1 | -
Gly-Leu aminopeptidase | H2O + Gly-Leu <=> Glycine + L-Leucine | cytosol | 3.4.11.2 | WP_011243970.1 or WP_011377907.1 | -
methionyl aminopeptidase | H2O + gly-asn-L <=> Glycine + L-Asparagine | cytosol | - | WP_011243970.1 or WP_011377907.1 | -
thiazole phosphate synthesis | ATP + L-Tyrosine + L-Cysteine + 1-deoxy-D-xylulose5-phosphate => 4-Hydroxy-benzylalcohol + H2O + CO2 + PPi + AMP + L-Alanine + 2 H+ + 4-Methyl-5--2-phosphoethyl-thiazole | cytosol | - | - | -
4-hydroxy-benzyl-alcohol dehydrogenase | NAD + 4-Hydroxy-benzylalcohol => NADH + H+ + p-Hydroxybenzaldehyde | cytosol | - | - | -
O-Succinylbenzoyl-CoA 1,4-dihydroxy-2-naphthoate-lyase | Succinylbenzoyl-CoA => CoA + 1-4-Dihydroxy-2-naphthoate | cytosol | 4.1.3.36 | WP_011377638.1 | -
1-tetradecanoyl-sn-glycerol 3-phosphate O-acyltransferase (n-C14:0) | H+ + Myristoyl-ACP + 1-tetradecanoyl-sn-glycerol 3-phosphate => ACP + 1,2-ditetradecanoyl-sn-glycerol 3-phosphate | cytosol | 2.3.1.51 | WP_011242413.1 | -
CDP-diacylglycerol synthetase (n-C14:0) | CTP + 1,2-ditetradecanoyl-sn-glycerol 3-phosphate => PPi + H+ + CDP-1,2-ditetradecanoylglycerol | cytosol | 2.7.7.41 | WP_011243433.1 | -
Phosphatidylglycerol synthase (n-C14:0) | Glycerol-3-phosphate + CDP-1,2-ditetradecanoylglycerol <=> CMP + Phosphatidylglycerophosphate ditetradecanoyl | cytosol | 2.7.8.5 | WP_039755939.1 | -
L-Serine hydro-lyase (adding homocysteine) | L-Serine + Homocysteine <=> H2O + Cystathionine | cytosol | 4.2.1.22 | WP_039755494.1 | -
diacylglycerol kinase (n-C14:1) | ATP + 1,2-Diacyl-sn-glycerol ditetradec-7-enoyl => ADP + 1,2-ditetradec-7-enoyl-sn-glycerol 3-phosphate | cytosol | 2.7.1.107 | WP_231621354.1 | -
CDP-diacylglycerol synthetase (n-C14:1) | CTP + 1,2-ditetradec-7-enoyl-sn-glycerol 3-phosphate => PPi + H+ + CDP-1,2-ditetradec-7-enoylglycerol | cytosol | 2.7.7.41 | WP_011243433.1 | -
Phosphatidylglycerol synthase (n-C14:1) | Glycerol-3-phosphate + CDP-1,2-ditetradec-7-enoylglycerol <=> CMP + Phosphatidylglycerophosphate ditetradec-7-enoyl | cytosol | 2.7.8.5 | WP_039755939.1 | -
anteisoheptadecanoyl-Diacylglycerol kinase | ATP + 1,2-Dianteisoheptadecanoyl-sn-glycerol <=> ADP + 1,2-dianteisoheptadecanoyl-sn-glycerol 3-phosphate | cytosol | 2.7.1.107 | WP_231621354.1 | -
anteisoheptadecanoyl-phosphatidate cytidylyltransferase | CTP + 1,2-dianteisoheptadecanoyl-sn-glycerol 3-phosphate => PPi + H+ + CDP-1,2-dianteisoheptadecanoylglycerol | cytosol | 2.7.7.41 | WP_011243433.1 | -
anteisoheptadecanoyl-CDPdiacylglycerol:sn-glycerol-3-phosphate 3-phosphatidyltransferase | Glycerol-3-phosphate + CDP-1,2-dianteisoheptadecanoylglycerol <=> CMP + Dianteisoheptadecanoylphosphatidylglycerophosphate | cytosol | 2.7.8.5 | WP_039755939.1 | -
6-methyl-trans-oct-2-enoyl-ACP:NAD+ oxidoreductase (A-specific) | NADH + H+ + 6-methyl-trans-oct-2-enoyl-ACP => NAD + 6-methyl-octanoyl-ACP | cytosol | 1.3.1.0 | WP_272948005.1 | -
5-methyl-3-hydroxy-hexanoyl-ACP hydro-lyase | 5-methyl-3-hydroxy-hexanoyl-ACP <=> H2O + 5-methyl-trans-hex-2-enoyl-ACP | cytosol | 4.2.1.0 | WP_011377793.1 | -
5-methyl-trans-hex-2-enoyl-ACP:NAD+ oxidoreductase (A-specific) | NADH + H+ + 5-methyl-trans-hex-2-enoyl-ACP => NAD + 5-methyl-hexanoyl-ACP | cytosol | 1.3.1.0 | WP_272948005.1 | -
NADH dehydrogenase (menaquinone-8 & 0 protons) | NADH + H+ + Menaquinone 8 => NAD + Menaquinol 8 | cytosol | 1.6.5.3 | WP_011377440.1 or WP_011243625.1 | -
7-methyl-3-hydroxy-octanoyl-ACP hydro-lyase | 7-methyl-3-hydroxy-octanoyl-ACP <=> H2O + 7-methyl-trans-oct-2-enoyl-ACP | cytosol | 4.2.1.0 | WP_011377793.1 | -
7-methyl-trans-oct-2-enoyl-ACP:NAD+ oxidoreductase (A-specific) | NADH + H+ + 7-methyl-trans-oct-2-enoyl-ACP => NAD + 7-methyl-octanoyl-ACP | cytosol | 1.3.1.0 | WP_272948005.1 | -
12-methyl-trans-tetra-dec-2-enoyl-ACP:NAD+ oxidoreductase (A-specific) | NADH + H+ + 12-methyl-trans-tetra-dec-2-enoyl-ACP => NAD + 12-methyl-tetra-decanoyl-ACP | cytosol | 1.3.1.0 | WP_272948005.1 | -
dihydroorotic acid (menaquinone-8) | S-Dihydroorotate + Menaquinone 8 => Orotate + Menaquinol 8 | cytosol | 1.3.3.1 | WP_011377521.1 | -
ATP:L-selenomethione S-adenosyltransferase | H2O + ATP + Selenomethionine => Phosphate + PPi + H+ + Se-Adenosylselenomethionine | cytosol | 2.5.1.6 | WP_011378476.1 | -
NAD kinase (dTTP) | NAD + TTP => NADP + H+ + dTDP | cytosol | 2.7.1.23 | WP_011244539.1 or WP_011378398.1 | -
palmitoyl-lipoteichoic acid synthesis (n=24), linked, N-acetylglucosamine substituted | 24 UDP-N-acetylglucosamine + Palmitoyllipoteichoic acid (n=24), linked, unsubstituted <=> 24 UDP + Palmitoyllipoteichoic acid (n=24), linked, N-acetyl-D-glucosamine | cytosol | 2.7.8.- | WP_011243544.1 | -
methionyl aminopeptidase | H2O + gly-pro-L => Glycine + L-Proline | cytosol | - | WP_011243970.1 or WP_011377907.1 | -
FACOAL150(anteiso) | ATP + CoA + fa4 => PPi + AMP + fa4coa | cytosol | 6.2.1.3 | WP_011377787.1 | -
N-Acetyl-D-glucosamine(anhydrous)N-Acetylmuramyl-tetrapeptide beta -1,4-N-acetylglucosaminidase | H2O + N-Acetyl-D-glucosamine(anhydrous)N-Acetylmuramyl-tetrapeptide <=> N-Acetyl-D-glucosamine + 1,6-anhydrous-N-Acetylmuramyl-tetrapeptide | cytosol | - | WP_011377544.1 | -
anhydrous-N-Acetylmuramyl-tetrapeptide amidase | H2O + 1,6-anhydrous-N-Acetylmuramyl-tetrapeptide <=> L-alanine-D-glutamate-meso-2,6-diaminoheptanedioate-D-alanine + 1,6-anhydrous-N-Acetylmuramate | cytosol | - | WP_011378425.1 or WP_011244268.1 | -
N-Acetyl-D-glucosamine(anhydrous)N-Acetylmuramyl-tetrapeptide amidase | H2O + N-Acetyl-D-glucosamine(anhydrous)N-Acetylmuramyl-tetrapeptide <=> L-alanine-D-glutamate-meso-2,6-diaminoheptanedioate-D-alanine + N-Acetyl-D-glucosamine(anhydrous)N-Acetylmuramic acid | cytosol | - | WP_011378425.1 or WP_011244268.1 | -
N-Acetyl-D-glucosamine(anhydrous)N-Acetylmuramyl-tripeptide amidase | H2O + N-Acetyl-D-glucosamine(anhydrous)N-Acetylmuramyl-tripeptide <=> L-alanine-D-glutamate-meso-2,6-diaminoheptanedioate + N-Acetyl-D-glucosamine(anhydrous)N-Acetylmuramic acid | cytosol | - | WP_011378425.1 or WP_011244268.1 | -
anhydrous-N-Acetylmuramyl-tripeptide amidase | H2O + 1,6-anhydrous-N-Acetylmuramyl-tripeptide <=> L-alanine-D-glutamate-meso-2,6-diaminoheptanedioate + 1,6-anhydrous-N-Acetylmuramate | cytosol | - | WP_011378425.1 or WP_011244268.1 | -
1,6-anhydrous-N-Acetylmuramate kinase | H2O + ATP + 1,6-anhydrous-N-Acetylmuramate => ADP + MurNAc 6-phosphate | cytosol | - | WP_011377860.1 | -
isopentadecanoyl-Diacylglycerol kinase | ATP + 1,2-Diisopentadecanoyl-sn-glycerol <=> ADP + 1,2-diisopentadecanoyl-sn-glycerol 3-phosphate | cytosol | 2.7.1.107 | WP_231621354.1 | -
isopentadecanoyl-phosphatidate cytidylyltransferase | CTP + 1,2-diisopentadecanoyl-sn-glycerol 3-phosphate => PPi + H+ + CDP-1,2-diisopentadecanoylglycerol | cytosol | 2.7.7.41 | WP_011243433.1 | -
isopentadecanoyl-CDPdiacylglycerol:sn-glycerol-3-phosphate 3-phosphatidyltransferase | Glycerol-3-phosphate + CDP-1,2-diisopentadecanoylglycerol <=> CMP + Diisopentadecanoylphosphatidylglycerophosphate | cytosol | 2.7.8.5 | WP_039755939.1 | -
anteisopentadecanoyl-lipoteichoic acid synthesis (n=24), linked, N-acetylglucosamine substituted | 24 UDP-N-acetylglucosamine + Anteisopentadecanoyllipoteichoic acid (n=24), linked, unsubstituted <=> 24 UDP + Anteisopentadecanoyllipoteichoic acid (n=24), linked, N-acetyl-D-glucosamine | cytosol | 2.7.8.- | WP_011243544.1 | -
8-methyl-trans-dec-2-enoyl-ACP:NAD+ oxidoreductase (A-specific) | NADH + H+ + 8-methyl-trans-dec-2-enoyl-ACP => NAD + 8-methyl-decanoyl-ACP | cytosol | 1.3.1.0 | WP_272948005.1 | -
diacylglycerol kinase (n-C18:1) | ATP + 1,2-Diacyl-sn-glycerol dioctadec-11-enoyl <=> ADP + 1,2-dioctadec-11-enoyl-sn-glycerol 3-phosphate | cytosol | 2.7.1.107 | WP_231621354.1 | -
CDP-diacylglycerol synthetase (n-C18:1) | CTP + 1,2-dioctadec-11-enoyl-sn-glycerol 3-phosphate => PPi + H+ + CDP-1,2-dioctadec-11-enoylglycerol | cytosol | 2.7.7.41 | WP_011243433.1 | -
Phosphatidylglycerol synthase (n-C18:1) | Glycerol-3-phosphate + CDP-1,2-dioctadec-11-enoylglycerol <=> CMP + Phosphatidylglycerophosphate dioctadec-11-enoyl | cytosol | 2.7.8.5 | WP_039755939.1 | -
diacylglycerol kinase (n-C16:0) | ATP + 1,2-Diacyl-sn-glycerol dihexadecanoyl => ADP + 1,2-dihexadecanoyl-sn-glycerol 3-phosphate | cytosol | 2.7.1.107 | WP_231621354.1 | -
CDP-diacylglycerol synthetase (n-C16:0) | CTP + 1,2-dihexadecanoyl-sn-glycerol 3-phosphate => PPi + H+ + CDP-1,2-dihexadecanoylglycerol | cytosol | 2.7.7.41 | WP_011243433.1 | -
Phosphatidylglycerol synthase (n-C16:0) | Glycerol-3-phosphate + CDP-1,2-dihexadecanoylglycerol <=> CMP + Phosphatidylglycerophosphate dihexadecanoyl | cytosol | 2.7.8.5 | WP_039755939.1 | -
14-methyl-trans-pentadec-2-enoyl-ACP:NAD+ oxidoreductase (A-specific) | NADH + H+ + 14-methyl-trans-pentadec-2-enoyl-ACP => NAD + 14-methyl-pentadecanoyl-ACP | cytosol | 1.3.1.0 | WP_272948005.1 | -
13-methyl-trans-tetra-dec-2-enoyl-ACP:NAD+ oxidoreductase (A-specific) | NADH + H+ + 13-methyl-trans-tetra-dec-2-enoyl-ACP => NAD + 13-methyl-tetra-decanoyl-ACP | cytosol | 1.3.1.0 | WP_272948005.1 | -
Undecaprenyl-diphospho-N-acetylmuramoyl-(N-acetylglucosamine)- | ATP + NH3 + Undecaprenyl-diphospho-N-acetylmuramoyl-(N-acetylglucosamine)-L-alanyl-D-glutamyl-L-lysyl-D-alanyl-D-alanine => ADP + Phosphate + H+ + Undecaprenyl-diphospho-N-acetylmuramoyl-(N-acetylglucosamine)-L-alanyl-D-glutaminyl-L-lysyl-D-alanyl-D-alanine | cytosol | 6.3.1.2 | WP_011378345.1 | -
10-methyl-trans-undec-2-enoyl-ACP:NAD+ oxidoreductase (A-specific) | NADH + H+ + 10-methyl-trans-undec-2-enoyl-ACP => NAD + 10-methyl-undecanoyl-ACP | cytosol | 1.3.1.0 | WP_272948005.1 | -
6-methyl-trans-hept-2-enoyl-ACP:NAD+ oxidoreductase (A-specific) | NADH + H+ + 6-methyl-trans-hept-2-enoyl-ACP => NAD + 6-methyl-heptanoyl-ACP | cytosol | 1.3.1.0 | WP_272948005.1 | -
11-methyl-3-hydroxy-dodecanoyl-ACP hydro-lyase | 11-methyl-3-hydroxy-dodecanoyl-ACP <=> H2O + 11-methyl-trans-dodec-2-enoyl-ACP | cytosol | 4.2.1.0 | WP_011377793.1 | -
11-methyl-trans-dodec-2-enoyl-ACP:NAD+ oxidoreductase (A-specific) | NADH + H+ + 11-methyl-trans-dodec-2-enoyl-ACP => NAD + 11-methyl-dodecanoyl-ACP | cytosol | 1.3.1.0 | WP_272948005.1 | -
guanylate kinase (GMP:dATP) | H+ + dATP + GMP <=> GDP + dADP | cytosol | - | WP_011377908.1 | -
3-hydroxyacyl-[acyl-carrier-protein] dehydratase (n-C12:1) | (R)-3-hydroxy-cis-dodec-5-enoyl-[acyl-carrier protein] <=> H2O + trans-3-cis-5-dodecenoyl-[acyl-carrier protein] | cytosol | 4.2.1.61 | WP_011377793.1 | -
murein D,D-carboxypeptidase (murein5p4p) (periplasm) | H2O + two linked disacharide pentapeptide and tetrapeptide murein units (uncrosslinked, middle of chain) <=> D-Alanine + two linked disacharide tetrapeptide murein units (uncrosslinked, middle of chain) | cytosol | 3.4.16.4 | WP_071818121.1 or WP_011244728.1 | -
UDP-N-acetylmuramoyl-L-alanyl-D-gamma-glutamyl-meso-2,6-diaminopimelate-D-alanine L,D-carboxypeptidase | H2O + UDP-N-acetylmuramoyl-L-alanyl-D-gamma-glutamyl-meso-2,6-diaminopimelate-D-alanine <=> D-Alanine + UDP-N-acetylmuramoyl-L-alanyl-D-gamma-glutamyl-meso-2-6-diaminopimelate | cytosol | - | WP_011244442.1 | -
murein D,D-carboxypeptidase (murein5px4p) (periplasm) | H2O + two disacharide linked murein units, pentapeptide crosslinked tetrapeptide (A2pm->D-ala) (middle of chain) <=> D-Alanine + two disacharide linked murein units, tetrapeptide corsslinked tetrapeptide (A2pm->D-ala) (middle of chain) | cytosol | 3.4.16.4 | WP_071818121.1 or WP_011244728.1 | -
murein D,D-endopeptidase (murein4px4p) (periplasm) | H2O + two disacharide linked murein units, tetrapeptide corsslinked tetrapeptide (A2pm->D-ala) (middle of chain) <=> two linked disacharide tetrapeptide murein units (uncrosslinked, middle of chain) | cytosol | - | WP_071818121.1 or WP_011244728.1 | -
Ferrocytochrome-c:oxygen oxidoreductase | O2 + 4 H+ + 4 Cytochrome c2+ => 2 H2O + 4 Cytochrome c3+ | cytosol | 1.7.2.1, 1.9.3.1 | WP_011243816.1 or WP_011243817.1 or WP_011243818.1 | -
14-methyl-3-hydroxy-hexa-decanoyl-ACP hydro-lyase | 14-methyl-3-hydroxy-hexa-decanoyl-ACP <=> H2O + 14-methyl-trans-hexa-dec-2-enoyl-ACP | cytosol | 4.2.1.0 | WP_011377793.1 | -
14-methyl-trans-hexa-dec-2-enoyl-ACP:NAD+ oxidoreductase (A-specific) | NADH + H+ + 14-methyl-trans-hexa-dec-2-enoyl-ACP => NAD + 14-methyl-hexa-decanoyl-ACP | cytosol | 1.3.1.0 | WP_272948005.1 | -
aldehyde dehydrogenase (aminoacetaldehyde, NAD) | H2O + NAD + Aminoacetaldehyde => NADH + Glycine + 2 H+ | cytosol | - | WP_011243342.1 | -
aminopeptidase | H2O + Ala-Leu => L-Alanine + L-Leucine | cytosol | 3.4.13.18 | WP_011243970.1 or WP_011377907.1 | -
15-methyl-3-hydroxy-hexa-decanoyl-ACP hydro-lyase | 15-methyl-3-hydroxy-hexa-decanoyl-ACP <=> H2O + 15-methyl-trans-hexa-dec-2-enoyl-ACP | cytosol | 4.2.1.0 | WP_011377793.1 | -
15-methyl-trans-hexa-dec-2-enoyl-ACP:NAD+ oxidoreductase (A-specific) | NADH + H+ + 15-methyl-trans-hexa-dec-2-enoyl-ACP => NAD + 15-methyl-hexa-decanoyl-ACP | cytosol | 1.3.1.0 | WP_272948005.1 | -
FACOAL170(anteiso) | ATP + CoA + fa12 => PPi + AMP + fa12coa | cytosol | 6.2.1.3 | WP_011377787.1 | -
polyphosphate kinase | ATP + Phosphate <=> ADP + PPi | cytosol | 2.7.4.1 | WP_231621295.1 | -
dTDP-6-deoxy-L-mannose:NADP+ 4-oxidoreductase | NADP + GDP-L-rhamnose <=> NADPH + H+ + GDP-4-oxo-L-rhamnose | cytosol | 1.1.1.133 | WP_011244304.1 | -
isohexadecanoyl-Diacylglycerol kinase | ATP + 1,2-Diisohexadecanoyl-sn-glycerol => ADP + 1,2-diisohexadecanoyl-sn-glycerol 3-phosphate | cytosol | 2.7.1.107 | WP_231621354.1 | -
isohexadecanoyl-phosphatidate cytidylyltransferase | CTP + 1,2-diisohexadecanoyl-sn-glycerol 3-phosphate => PPi + H+ + CDP-1,2-diisohexadecanoylglycerol | cytosol | 2.7.7.41 | WP_011243433.1 | -